Path2Models BMID000000141906: Ubiquinone and other terpenoid-quinone biosynthesis
Organism: Aggregatibacter actinomycetemcomitans serotype C (strain D11S-1)
11 reactions and 19 genes.
The model assigns no subsystems; reactions are grouped by the KEGG pathway of their KEGG reaction, so a group may be only a fragment of its pathway. Arrows are two-way because the pipeline did not curate directions.

reaction | equation | compartment | EC | gene rule | PMID
4-(2-carboxyphenyl)-4-oxobutanoyl-CoA dehydratase (cyclizing) | H2O + 1,4-dihydroxy-2-naphthoyl-CoA(4-) <=> H(+) + 4-(2'-carboxyphenyl)-4-oxobutyryl-CoA | intracellular | 4.1.3.36 | D11S_2096 or MetaCyc_GJBF_2076_MONOMER or MetaCyc_GJBF_2093_MONOMER | -
O-Succinylbenzoate:CoA ligase (AMP-forming) | diphosphate(3-) + AMP + 4-(2'-carboxyphenyl)-4-oxobutyryl-CoA <=> CoA + 2-succinatobenzoate + ATP | intracellular | 6.2.1.26 | D11S_1615 or MetaCyc_GJBF_1612_MONOMER | -
(1R,6R)-6-hydroxy-2-succinylcyclohexa-2,4-diene-1-carboxylate hydrolyase (2-succinylbenzoate-forming) | 2-succinatobenzoate + H2O <=> (1R,6R)-2-(3-carboxylatopropanoyl)-6-hydroxycyclohexa-2,4-diene-1-carboxylate | intracellular | 4.2.1.113 | D11S_2093 or MetaCyc_GJBF_2090_MONOMER | -
2-succinyl-6-hydroxy-2,4-cyclohexadiene-1-carboxylate synthase | (1R,6R)-2-(3-carboxylatopropanoyl)-6-hydroxycyclohexa-2,4-diene-1-carboxylate + pyruvate <=> 2-succinyl-5-enolpyruvyl-6-hydroxy-3-cyclohexene-1-carboxylate | intracellular | 4.2.99.20 | D11S_2020 or MetaCyc_GJBF_2016_MONOMER | -
2-succinyl-5-enolpyruvyl-6-hydroxy-3-cyclohexene-1-carboxylate synthase | H(+) + 2-oxoglutarate + isochorismate(2-) <=> CO(2) + 2-succinyl-5-enolpyruvyl-6-hydroxy-3-cyclohexene-1-carboxylate | intracellular | 2.2.1.9 | D11S_2019 or MetaCyc_GJBF_2016_MONOMER | -
all-trans-polyprenyl diphosphate:1,4-dihydroxy-2-naphthoate polyprenyltransferase | 1,4-dihydroxy-2-naphthoate + all-trans-Octaprenyl diphosphate <=> diphosphate(3-) + CO(2) + 2-Demethylmenaquinone | intracellular | 2.5.1.74 | D11S_2053 | -
R06858 | 1,4-dihydroxy-2-naphthoate + Phytyl diphosphate <=> diphosphate(3-) + CO(2) + demethylphylloquinone | intracellular | 2.5.1.- | D11S_2053 | -
chorismate pyruvate-lyase (4-hydroxybenzoate-forming) | 4-hydroxybenzoate + pyruvate <=> chorismate(2-) | intracellular | 4.1.3.40 | D11S_1456 or MetaCyc_GJBF_1454_MONOMER | -
chorismate hydroxymutase | chorismate(2-) <=> isochorismate(2-) | intracellular | 5.4.4.2, 5.4.99.6 | D11S_2018 or MetaCyc_GJBF_2015_MONOMER | -
L-tyrosine:2-oxoglutarate aminotransferase | 2-oxoglutarate + L-tyrosine zwitterion <=> 3-(4-hydroxyphenyl)pyruvate + L-glutamate | intracellular | 2.6.1.1, 2.6.1.5, 2.6.1.57, 2.6.1.9 | D11S_1340 or D11S_1792 or D11S_1804 | -
1,4-dihydroxy-2-naphthoyl-CoA hydrolase | H2O + 1,4-dihydroxy-2-naphthoyl-CoA(4-) <=> H(+) + CoA + 1,4-dihydroxy-2-naphthoate | intracellular | 3.1.2.28 | MetaCyc_GJBF_1838_MONOMER | -

Genes: D11S_2020, MetaCyc_GJBF_2016_MONOMER, D11S_2096, MetaCyc_GJBF_2076_MONOMER, MetaCyc_GJBF_2093_MONOMER, D11S_1615, MetaCyc_GJBF_1612_MONOMER, D11S_2093, MetaCyc_GJBF_2090_MONOMER, D11S_2019, D11S_1456, MetaCyc_GJBF_1454_MONOMER, D11S_2018, MetaCyc_GJBF_2015_MONOMER, D11S_2053, D11S_1340, D11S_1792, D11S_1804, MetaCyc_GJBF_1838_MONOMER